One subsystem of Rectum.out.p_ctg.gfa.seq.fa.len.circular.fa.143 (ParkinsonLab/ChickenGIT_modeling), a genome-scale metabolic model of an organism or community that the file does not name: 5 reactions and 3 genes.

- H+ + ATP + UMP <-> ADP + UDP in the cytosol. ATP:UMP phosphotransferase (EC 2.7.4.22, 2.7.4.14, 2.7.4.5), encoded by Rectum_out_p_ctg_gfa_seq_fa_len_circular_796735_796040. KEGG R00158; MetaNetX MNXR105118.
- H+ + ATP + CMP -> ADP + CDP in the cytosol. ATP:CMP phosphotransferase (EC 2.7.4.22, 2.7.4.14, 2.7.4.5), encoded by Rectum_out_p_ctg_gfa_seq_fa_len_circular_796735_796040 or Rectum_out_p_ctg_gfa_seq_fa_len_circular_981236_980610. KEGG R00512; MetaNetX MNXR97047.
- ATP + NH3 + UTP -> Phosphate + 2 H+ + ADP + CTP in the cytosol. UTP:ammonia ligase(ADP-forming) (EC 6.3.4.2), encoded by Rectum_out_p_ctg_gfa_seq_fa_len_circular_1049420_1047822. KEGG R00571; MetaNetX MNXR96944.
- H2O + ATP + L-Glutamine + UTP -> Phosphate + 2 H+ + ADP + L-Glutamate + CTP in the cytosol. UTP:L-glutamine amido-ligase (ADP-forming) (EC 6.3.4.2), encoded by Rectum_out_p_ctg_gfa_seq_fa_len_circular_1049420_1047822. KEGG R00573; MetaNetX MNXR96945.
- H+ + ATP + dCMP <-> ADP + dCDP in the cytosol. ATP:dCMP phosphotransferase (EC 2.7.4.22, 2.7.4.14, 2.7.4.5), encoded by Rectum_out_p_ctg_gfa_seq_fa_len_circular_796735_796040 or Rectum_out_p_ctg_gfa_seq_fa_len_circular_981236_980610. KEGG R01665; MetaNetX MNXR97053.

Genes: Rectum_out_p_ctg_gfa_seq_fa_len_circular_796735_796040, Rectum_out_p_ctg_gfa_seq_fa_len_circular_981236_980610, Rectum_out_p_ctg_gfa_seq_fa_len_circular_1049420_1047822

Subsystem: UTP and CTP de novo biosynthesis